Beta oxidation of even-chain fatty acids (peroxisomal) in Homo sapiens
Subsystem of ecModel_batch (SysBioChalmers/EnzymeConstrained_humanModels), a genome-scale metabolic model of Homo sapiens. It holds 72 reactions and 9 genes.

reaction | equation | compartment | EC | gene rule | PMID
HMR_3053: HMR 3053 | 12,15,18,21-tetracosatetraenoyl-CoA + 11 CoA + 11 H2O + 11 NAD+ + 7 O2 => 12 acetyl-CoA + 11 H+ + 7 H2O2 + 11 NADH | peroxisome | - | - | -
arm_HMR_3057: (arm) | hexacosanoyl-CoA + O2 => pmet_HMR_3057 | peroxisome | - | ACOX3 or ACOX1 | -
HMR_3057No1: (No1) | 12.8601 prot_O15254 [extracellular] + pmet_HMR_3057 [peroxisome] => (2E)-hexacosenoyl-CoA [peroxisome] + H2O2 [peroxisome] | several | - | ACOX3 | -
HMR_3058No1: (No1) | (2E)-hexacosenoyl-CoA [peroxisome] + H2O [peroxisome] + 1.5288e-07 prot_P40939 [extracellular] + 1.5288e-07 prot_Q08426 [extracellular] + 1.5288e-07 prot_O75521 [extracellular] + 1.5288e-07 prot_P42126 [extracellular] => 3-hydroxyhexacosanoyl-CoA [peroxisome] | several | - | HADHA and EHHADH and ECI1 and ECI2 | -
HMR_3059No1: (No1) | 3-hydroxyhexacosanoyl-CoA [peroxisome] + NAD+ [peroxisome] + 1.5288e-07 prot_Q08426 [extracellular] + 1.5288e-07 prot_P09110 [extracellular] + 1.5288e-07 prot_P51659 [extracellular] => 3-oxohexacosanoyl-CoA [peroxisome] + H+ [peroxisome] + NADH [peroxisome] | several | - | ACAA1 and EHHADH and HSD17B4 | -
HMR_3060No1: (No1) | 3-oxohexacosanoyl-CoA [peroxisome] + CoA [peroxisome] + 1.8769e-05 prot_P09110 [extracellular] + 1.8769e-05 prot_Q9ULV0 [extracellular] => acetyl-CoA [peroxisome] + tetracosanoyl-CoA [peroxisome] | several | - | ACAA1 and MYO5B | -
arm_HMR_3062: (arm) | O2 + tetracosanoyl-CoA => pmet_HMR_3062 | peroxisome | - | ACOX3 or ACOX1 | -
HMR_3062No1: (No1) | 12.8601 prot_O15254 [extracellular] + pmet_HMR_3062 [peroxisome] => (2E)-tetracosenoyl-CoA [peroxisome] + H2O2 [peroxisome] | several | - | ACOX3 | -
HMR_3063No1: (No1) | (2E)-tetracosenoyl-CoA [peroxisome] + H2O [peroxisome] + 1.5288e-07 prot_P40939 [extracellular] + 1.5288e-07 prot_Q08426 [extracellular] + 1.5288e-07 prot_O75521 [extracellular] + 1.5288e-07 prot_P42126 [extracellular] => 3-hydroxytetracosanoyl-CoA [peroxisome] | several | - | HADHA and EHHADH and ECI1 and ECI2 | -
HMR_3064No1: (No1) | 3-hydroxytetracosanoyl-CoA [peroxisome] + NAD+ [peroxisome] + 1.5288e-07 prot_Q08426 [extracellular] + 1.5288e-07 prot_P09110 [extracellular] + 1.5288e-07 prot_P51659 [extracellular] => 3-oxotetracosanoyl-CoA [peroxisome] + H+ [peroxisome] + NADH [peroxisome] | several | - | ACAA1 and EHHADH and HSD17B4 | -
HMR_3065No1: (No1) | 3-oxotetracosanoyl-CoA [peroxisome] + CoA [peroxisome] + 1.8769e-05 prot_P09110 [extracellular] + 1.8769e-05 prot_Q9ULV0 [extracellular] => acetyl-CoA [peroxisome] + docosanoyl-CoA [peroxisome] | several | - | ACAA1 and MYO5B | -
arm_HMR_3066: (arm) | docosanoyl-CoA + O2 => pmet_HMR_3066 | peroxisome | - | ACOX3 or ACOX1 | -
HMR_3066No1: (No1) | 12.8601 prot_O15254 [extracellular] + pmet_HMR_3066 [peroxisome] => (2E)-docosenoyl-CoA [peroxisome] + H2O2 [peroxisome] | several | - | ACOX3 | -
HMR_3067No1: (No1) | (2E)-docosenoyl-CoA [peroxisome] + H2O [peroxisome] + 1.5288e-07 prot_P40939 [extracellular] + 1.5288e-07 prot_Q08426 [extracellular] + 1.5288e-07 prot_O75521 [extracellular] + 1.5288e-07 prot_P42126 [extracellular] => 3-hydroxydocosanoyl-CoA [peroxisome] | several | - | HADHA and EHHADH and ECI1 and ECI2 | -
HMR_3068No1: (No1) | 3-hydroxydocosanoyl-CoA [peroxisome] + NAD+ [peroxisome] + 1.5288e-07 prot_Q08426 [extracellular] + 1.5288e-07 prot_P09110 [extracellular] + 1.5288e-07 prot_P51659 [extracellular] => 3-oxodocosanoyl-CoA [peroxisome] + H+ [peroxisome] + NADH [peroxisome] | several | - | ACAA1 and EHHADH and HSD17B4 | -
HMR_3069No1: (No1) | 3-oxodocosanoyl-CoA [peroxisome] + CoA [peroxisome] + 1.8769e-05 prot_P09110 [extracellular] + 1.8769e-05 prot_Q9ULV0 [extracellular] => acetyl-CoA [peroxisome] + eicosanoyl-CoA [peroxisome] | several | - | ACAA1 and MYO5B | -
arm_HMR_3070: (arm) | eicosanoyl-CoA + O2 => pmet_HMR_3070 | peroxisome | - | ACOX3 or ACOX1 | -
HMR_3070No1: (No1) | 12.8601 prot_O15254 [extracellular] + pmet_HMR_3070 [peroxisome] => (2E)-eicosenoyl-CoA [peroxisome] + H2O2 [peroxisome] | several | - | ACOX3 | -
HMR_3071No1: (No1) | (2E)-eicosenoyl-CoA [peroxisome] + H2O [peroxisome] + 1.5288e-07 prot_P40939 [extracellular] + 1.5288e-07 prot_Q08426 [extracellular] + 1.5288e-07 prot_O75521 [extracellular] + 1.5288e-07 prot_P42126 [extracellular] => 3-hydroxyeicosanoyl-CoA [peroxisome] | several | - | HADHA and EHHADH and ECI1 and ECI2 | -
HMR_3072No1: (No1) | 3-hydroxyeicosanoyl-CoA [peroxisome] + NAD+ [peroxisome] + 1.5288e-07 prot_Q08426 [extracellular] + 1.5288e-07 prot_P09110 [extracellular] + 1.5288e-07 prot_P51659 [extracellular] => 3-oxoeicosanoyl-CoA [peroxisome] + H+ [peroxisome] + NADH [peroxisome] | several | - | ACAA1 and EHHADH and HSD17B4 | -
HMR_3073No1: (No1) | 3-oxoeicosanoyl-CoA [peroxisome] + CoA [peroxisome] + 1.8769e-05 prot_P09110 [extracellular] + 1.8769e-05 prot_Q9ULV0 [extracellular] => acetyl-CoA [peroxisome] + stearoyl-CoA [peroxisome] | several | - | ACAA1 and MYO5B | -
arm_HMR_3074: (arm) | O2 + stearoyl-CoA => pmet_HMR_3074 | peroxisome | - | ACOX3 or ACOX1 | -
HMR_3074No1: (No1) | 12.8601 prot_O15254 [extracellular] + pmet_HMR_3074 [peroxisome] => (2E)-octadecenoyl-CoA [peroxisome] + H2O2 [peroxisome] | several | - | ACOX3 | -
HMR_3075No1: (No1) | (2E)-octadecenoyl-CoA [peroxisome] + H2O [peroxisome] + 1.5288e-07 prot_P40939 [extracellular] + 1.5288e-07 prot_Q08426 [extracellular] + 1.5288e-07 prot_O75521 [extracellular] + 1.5288e-07 prot_P42126 [extracellular] => 3-hydroxyoctadecanoyl-CoA [peroxisome] | several | - | HADHA and EHHADH and ECI1 and ECI2 | -
HMR_3076No1: (No1) | 3-hydroxyoctadecanoyl-CoA [peroxisome] + NAD+ [peroxisome] + 1.5288e-07 prot_Q08426 [extracellular] + 1.5288e-07 prot_P09110 [extracellular] + 1.5288e-07 prot_P51659 [extracellular] => 3-oxooctadecanoyl-CoA [peroxisome] + H+ [peroxisome] + NADH [peroxisome] | several | - | ACAA1 and EHHADH and HSD17B4 | -
HMR_3077No1: (No1) | 3-oxooctadecanoyl-CoA [peroxisome] + CoA [peroxisome] + 1.8769e-05 prot_P09110 [extracellular] + 1.8769e-05 prot_Q9ULV0 [extracellular] => acetyl-CoA [peroxisome] + palmitoyl-CoA [peroxisome] | several | - | ACAA1 and MYO5B | -
arm_HMR_3078: (arm) | O2 + palmitoyl-CoA => pmet_HMR_3078 | peroxisome | - | ACOX3 or ACOX1 | -
HMR_3078No1: (No1) | 3.5613e-06 prot_O15254 [extracellular] + pmet_HMR_3078 [peroxisome] => (2E)-hexadecenoyl-CoA [peroxisome] + H2O2 [peroxisome] | several | - | ACOX3 | -
HMR_3079No1: (No1) | (2E)-hexadecenoyl-CoA [peroxisome] + H2O [peroxisome] + 1.5288e-07 prot_P40939 [extracellular] + 1.5288e-07 prot_Q08426 [extracellular] + 1.5288e-07 prot_O75521 [extracellular] + 1.5288e-07 prot_P42126 [extracellular] => (S)-3-hydroxyhexadecanoyl-CoA [peroxisome] | several | - | HADHA and EHHADH and ECI1 and ECI2 | -
HMR_3080No1: (No1) | (S)-3-hydroxyhexadecanoyl-CoA [peroxisome] + NAD+ [peroxisome] + 1.5288e-07 prot_Q08426 [extracellular] + 1.5288e-07 prot_P09110 [extracellular] + 1.5288e-07 prot_P51659 [extracellular] => 3-oxopalmitoyl-CoA [peroxisome] + H+ [peroxisome] + NADH [peroxisome] | several | - | ACAA1 and EHHADH and HSD17B4 | -
HMR_3081No1: (No1) | 3-oxopalmitoyl-CoA [peroxisome] + CoA [peroxisome] + 1.8769e-05 prot_P09110 [extracellular] + 1.8769e-05 prot_Q9ULV0 [extracellular] => acetyl-CoA [peroxisome] + myristoyl-CoA [peroxisome] | several | - | ACAA1 and MYO5B | -
arm_HMR_3082: (arm) | myristoyl-CoA + O2 => pmet_HMR_3082 | peroxisome | - | ACOX3 or ACOX1 | -
HMR_3082No1: (No1) | 12.8601 prot_O15254 [extracellular] + pmet_HMR_3082 [peroxisome] => (2E)-tetradecenoyl-CoA [peroxisome] + H2O2 [peroxisome] | several | - | ACOX3 | -
HMR_3083No1: (No1) | (2E)-tetradecenoyl-CoA [peroxisome] + H2O [peroxisome] + 1.5288e-07 prot_P40939 [extracellular] + 1.5288e-07 prot_Q08426 [extracellular] + 1.5288e-07 prot_O75521 [extracellular] + 1.5288e-07 prot_P42126 [extracellular] => (S)-3-hydroxytetradecanoyl-CoA [peroxisome] | several | - | HADHA and EHHADH and ECI1 and ECI2 | -
HMR_3084No1: (No1) | (S)-3-hydroxytetradecanoyl-CoA [peroxisome] + NAD+ [peroxisome] + 1.5288e-07 prot_Q08426 [extracellular] + 1.5288e-07 prot_P09110 [extracellular] + 1.5288e-07 prot_P51659 [extracellular] => 3-oxotetradecanoyl-CoA [peroxisome] + H+ [peroxisome] + NADH [peroxisome] | several | - | ACAA1 and EHHADH and HSD17B4 | -
HMR_3085No1: (No1) | 3-oxotetradecanoyl-CoA [peroxisome] + CoA [peroxisome] + 1.8769e-05 prot_P09110 [extracellular] + 1.8769e-05 prot_Q9ULV0 [extracellular] => acetyl-CoA [peroxisome] + lauroyl-CoA [peroxisome] | several | - | ACAA1 and MYO5B | -
arm_HMR_3086: (arm) | lauroyl-CoA + O2 => pmet_HMR_3086 | peroxisome | - | ACOX3 or ACOX1 | -
HMR_3086No1: (No1) | 12.8601 prot_O15254 [extracellular] + pmet_HMR_3086 [peroxisome] => (2E)-dodecenoyl-CoA [peroxisome] + H2O2 [peroxisome] | several | - | ACOX3 | -
HMR_3087No1: (No1) | (2E)-dodecenoyl-CoA [peroxisome] + H2O [peroxisome] + 1.5288e-07 prot_P40939 [extracellular] + 1.5288e-07 prot_Q08426 [extracellular] + 1.5288e-07 prot_O75521 [extracellular] + 1.5288e-07 prot_P42126 [extracellular] => (S)-3-hydroxydodecanoyl-CoA [peroxisome] | several | - | HADHA and EHHADH and ECI1 and ECI2 | -
HMR_3088No1: (No1) | (S)-3-hydroxydodecanoyl-CoA [peroxisome] + NAD+ [peroxisome] + 1.5288e-07 prot_Q08426 [extracellular] + 1.5288e-07 prot_P09110 [extracellular] + 1.5288e-07 prot_P51659 [extracellular] => 3-oxododecanoyl-CoA [peroxisome] + H+ [peroxisome] + NADH [peroxisome] | several | - | ACAA1 and EHHADH and HSD17B4 | -
HMR_3089No1: (No1) | 3-oxododecanoyl-CoA [peroxisome] + CoA [peroxisome] + 1.8769e-05 prot_P09110 [extracellular] + 1.8769e-05 prot_Q9ULV0 [extracellular] => acetyl-CoA [peroxisome] + decanoyl-CoA [peroxisome] | several | - | ACAA1 and MYO5B | -
arm_HMR_3090: (arm) | decanoyl-CoA + O2 => pmet_HMR_3090 | peroxisome | - | ACOX3 or ACOX1 | -
HMR_3090No1: (No1) | 0.00018155 prot_O15254 [extracellular] + pmet_HMR_3090 [peroxisome] => (2E)-decenoyl-CoA [peroxisome] + H2O2 [peroxisome] | several | - | ACOX3 | -
HMR_3091No1: (No1) | (2E)-decenoyl-CoA [peroxisome] + H2O [peroxisome] + 1.5288e-07 prot_P40939 [extracellular] + 1.5288e-07 prot_Q08426 [extracellular] + 1.5288e-07 prot_O75521 [extracellular] + 1.5288e-07 prot_P42126 [extracellular] => (S)-hydroxydecanoyl-CoA [peroxisome] | several | - | HADHA and EHHADH and ECI1 and ECI2 | -
HMR_3092No1: (No1) | (S)-hydroxydecanoyl-CoA [peroxisome] + NAD+ [peroxisome] + 1.5288e-07 prot_Q08426 [extracellular] + 1.5288e-07 prot_P09110 [extracellular] + 1.5288e-07 prot_P51659 [extracellular] => 3-oxodecanoyl-CoA [peroxisome] + H+ [peroxisome] + NADH [peroxisome] | several | - | ACAA1 and EHHADH and HSD17B4 | -
HMR_3093No1: (No1) | 3-oxodecanoyl-CoA [peroxisome] + CoA [peroxisome] + 1.8769e-05 prot_P09110 [extracellular] + 1.8769e-05 prot_Q9ULV0 [extracellular] => acetyl-CoA [peroxisome] + octanoyl-CoA [peroxisome] | several | - | ACAA1 and MYO5B | -
arm_HMR_3094: (arm) | O2 + octanoyl-CoA => pmet_HMR_3094 | peroxisome | - | ACOX3 or ACOX1 | -
HMR_3094No1: (No1) | 8.0051e-05 prot_O15254 [extracellular] + pmet_HMR_3094 [peroxisome] => (2E)-octenoyl-CoA [peroxisome] + H2O2 [peroxisome] | several | - | ACOX3 | -
HMR_3095No1: (No1) | (2E)-octenoyl-CoA [peroxisome] + H2O [peroxisome] + 1.5288e-07 prot_P40939 [extracellular] + 1.5288e-07 prot_Q08426 [extracellular] + 1.5288e-07 prot_O75521 [extracellular] + 1.5288e-07 prot_P42126 [extracellular] => (S)-hydroxyoctanoyl-CoA [peroxisome] | several | - | HADHA and EHHADH and ECI1 and ECI2 | -
HMR_3096No1: (No1) | (S)-hydroxyoctanoyl-CoA [peroxisome] + NAD+ [peroxisome] + 1.5288e-07 prot_Q08426 [extracellular] + 1.5288e-07 prot_P09110 [extracellular] + 1.5288e-07 prot_P51659 [extracellular] => 3-oxooctanoyl-CoA [peroxisome] + H+ [peroxisome] + NADH [peroxisome] | several | - | ACAA1 and EHHADH and HSD17B4 | -
HMR_3097No1: (No1) | 3-oxooctanoyl-CoA [peroxisome] + CoA [peroxisome] + 1.8769e-05 prot_P09110 [extracellular] + 1.8769e-05 prot_Q9ULV0 [extracellular] => acetyl-CoA [peroxisome] + hexanoyl-CoA [peroxisome] | several | - | ACAA1 and MYO5B | -
arm_HMR_3098: (arm) | hexanoyl-CoA + O2 => pmet_HMR_3098 | peroxisome | - | ACOX3 or ACOX1 | -
HMR_3098No1: (No1) | 0.0031211 prot_O15254 [extracellular] + pmet_HMR_3098 [peroxisome] => (2E)-hexenoyl-CoA [peroxisome] + H2O2 [peroxisome] | several | - | ACOX3 | -
HMR_3099No1: (No1) | (2E)-hexenoyl-CoA [peroxisome] + H2O [peroxisome] + 1.5288e-07 prot_P40939 [extracellular] + 1.5288e-07 prot_Q08426 [extracellular] + 1.5288e-07 prot_O75521 [extracellular] + 1.5288e-07 prot_P42126 [extracellular] => (S)-hydroxyhexanoyl-CoA [peroxisome] | several | - | HADHA and EHHADH and ECI1 and ECI2 | -
HMR_3100No1: (No1) | (S)-hydroxyhexanoyl-CoA [peroxisome] + NAD+ [peroxisome] + 1.5288e-07 prot_Q08426 [extracellular] + 1.5288e-07 prot_P09110 [extracellular] + 1.5288e-07 prot_P51659 [extracellular] => 3-oxohexanoyl-CoA [peroxisome] + H+ [peroxisome] + NADH [peroxisome] | several | - | ACAA1 and EHHADH and HSD17B4 | -
HMR_3101No1: (No1) | 3-oxohexanoyl-CoA [peroxisome] + CoA [peroxisome] + 1.8769e-05 prot_P09110 [extracellular] + 1.8769e-05 prot_Q9ULV0 [extracellular] => acetyl-CoA [peroxisome] + butyryl-CoA [peroxisome] | several | - | ACAA1 and MYO5B | -
arm_HMR_3102: (arm) | butyryl-CoA + O2 => pmet_HMR_3102 | peroxisome | - | ACOX3 or ACOX1 | -
HMR_3102No1: (No1) | 0.0012346 prot_O15254 [extracellular] + pmet_HMR_3102 [peroxisome] => crotonyl-CoA [peroxisome] + H2O2 [peroxisome] | several | - | ACOX3 | -
HMR_3103No1: (No1) | crotonyl-CoA [peroxisome] + H2O [peroxisome] + 4.9017e-08 prot_P40939 [extracellular] + 4.9017e-08 prot_Q08426 [extracellular] + 4.9017e-08 prot_O75521 [extracellular] + 4.9017e-08 prot_P42126 [extracellular] => (S)-3-hydroxybutyryl-CoA [peroxisome] | several | - | HADHA and EHHADH and ECI1 and ECI2 | -
HMR_3104No1: (No1) | (S)-3-hydroxybutyryl-CoA [peroxisome] + NAD+ [peroxisome] + 1.5288e-07 prot_Q08426 [extracellular] + 1.5288e-07 prot_P09110 [extracellular] + 1.5288e-07 prot_P51659 [extracellular] => acetoacetyl-CoA [peroxisome] + H+ [peroxisome] + NADH [peroxisome] | several | - | ACAA1 and EHHADH and HSD17B4 | -
HMR_3102No2: (No2) | 0.0012346 prot_Q15067 [extracellular] + pmet_HMR_3102 [peroxisome] => crotonyl-CoA [peroxisome] + H2O2 [peroxisome] | several | - | ACOX1 | -
HMR_3098No2: (No2) | 0.0031211 prot_Q15067 [extracellular] + pmet_HMR_3098 [peroxisome] => (2E)-hexenoyl-CoA [peroxisome] + H2O2 [peroxisome] | several | - | ACOX1 | -
HMR_3094No2: (No2) | 8.0051e-05 prot_Q15067 [extracellular] + pmet_HMR_3094 [peroxisome] => (2E)-octenoyl-CoA [peroxisome] + H2O2 [peroxisome] | several | - | ACOX1 | -
HMR_3090No2: (No2) | 0.00018155 prot_Q15067 [extracellular] + pmet_HMR_3090 [peroxisome] => (2E)-decenoyl-CoA [peroxisome] + H2O2 [peroxisome] | several | - | ACOX1 | -
HMR_3086No2: (No2) | 12.8601 prot_Q15067 [extracellular] + pmet_HMR_3086 [peroxisome] => (2E)-dodecenoyl-CoA [peroxisome] + H2O2 [peroxisome] | several | - | ACOX1 | -
HMR_3082No2: (No2) | 12.8601 prot_Q15067 [extracellular] + pmet_HMR_3082 [peroxisome] => (2E)-tetradecenoyl-CoA [peroxisome] + H2O2 [peroxisome] | several | - | ACOX1 | -
HMR_3078No2: (No2) | 3.5613e-06 prot_Q15067 [extracellular] + pmet_HMR_3078 [peroxisome] => (2E)-hexadecenoyl-CoA [peroxisome] + H2O2 [peroxisome] | several | - | ACOX1 | -
HMR_3074No2: (No2) | 12.8601 prot_Q15067 [extracellular] + pmet_HMR_3074 [peroxisome] => (2E)-octadecenoyl-CoA [peroxisome] + H2O2 [peroxisome] | several | - | ACOX1 | -
HMR_3070No2: (No2) | 12.8601 prot_Q15067 [extracellular] + pmet_HMR_3070 [peroxisome] => (2E)-eicosenoyl-CoA [peroxisome] + H2O2 [peroxisome] | several | - | ACOX1 | -
HMR_3066No2: (No2) | 12.8601 prot_Q15067 [extracellular] + pmet_HMR_3066 [peroxisome] => (2E)-docosenoyl-CoA [peroxisome] + H2O2 [peroxisome] | several | - | ACOX1 | -
HMR_3062No2: (No2) | 12.8601 prot_Q15067 [extracellular] + pmet_HMR_3062 [peroxisome] => (2E)-tetracosenoyl-CoA [peroxisome] + H2O2 [peroxisome] | several | - | ACOX1 | -
HMR_3057No2: (No2) | 12.8601 prot_Q15067 [extracellular] + pmet_HMR_3057 [peroxisome] => (2E)-hexacosenoyl-CoA [peroxisome] + H2O2 [peroxisome] | several | - | ACOX1 | -

Genes: ACOX3, ACOX1, HADHA, EHHADH, ECI1, ECI2, ACAA1, HSD17B4, MYO5B